bin.2.orig (franciscozorrilla/metaGEM): Lipopolysaccharide Biosynthesis / Recycling
Organism: an organism or community that the file does not name
32 reactions and 2 genes.
The model file names no subsystems; reactions are grouped by the subsystem or pathway that their identifiers have in BiGG, VMH, KEGG or MetaCyc, so a group may be only a fragment of its pathway.

1. 3-deoxy -D-manno-octulosonic -acid 8-phosphate synthase (KDOPS), EC 2.5.1.55
   D-Arabinose 5-phosphate + H2O + Phosphoenolpyruvate => 3-Deoxy-D-manno-octulosonate 8-phosphate + Phosphate  (cytosol)

2. 3-deoxy-manno-octulosonate-8-phosphatase (KDOPP), EC 3.1.3.45
   H2O + 3-Deoxy-D-manno-octulosonate 8-phosphate => 3-Deoxy-D-manno-2-octulosonate + Phosphate  (cytosol)

3. Sedoheptulose 7-phosphate isomerase (S7PI), EC 5.3.1.28
   Sedoheptulose 7-phosphate => D-Glycero-D-manno-heptose 7-phosphate  (cytosol)

4. D-glycero-D-manno-heptose 7-phosphate kinase (GMHEPK)
   ATP + D-Glycero-D-manno-heptose 7-phosphate => ADP + D-Glycero-D-manno-heptose 1,7-bisphosphate + H+  (cytosol)

5. D-glycero-D-manno-heptose 1,7-bisphosphate phosphatase (GMHEPPA)
   D-Glycero-D-manno-heptose 1,7-bisphosphate + H2O => D-Glycero-D-manno-heptose 1-phosphate + Phosphate  (cytosol)

6. D-glycero-D-manno-hepose 1-phosphate adenyltransferase (GMHEPAT), EC 2.7.7.70
   ATP + D-Glycero-D-manno-heptose 1-phosphate + H+ => ADP-D-glycero-D-manno-heptose + Diphosphate  (cytosol)

7. ADP-D-glycero-D-manno-heptose epimerase (AGMHE), EC 5.1.3.20
   ADP-D-glycero-D-manno-heptose => ADP-L-glycero-D-manno-heptose  (cytosol)

8. Heptosyltransferase I (LPS core synthesis) (HEPT1), EC 2.4
   ADP-L-glycero-D-manno-heptose + KDO(2)-lipid (A) => ADP + H+ + Heptosyl-kdo2-lipidA  (cytosol)

9. Heptosyltransferase II (LPS core synthesis) (HEPT2), EC 2
   ADP-L-glycero-D-manno-heptose + Heptosyl-kdo2-lipidA => ADP + H+ + Heptosyl-heptosyl-kdo2-lipidA  (cytosol)

10. Glucosyltransferase (LPS core synthesis) (glucosyl-(1->4Hep1)-heptosyl-(1->3)-heptosyl-(1->5)-kdo2-lipidA) (GLCTR4)
   Heptosyl-heptosyl-kdo2-lipidA + UDPglucose => H+ + UDP + Glucosyl-heptosyl-heptosyl-kdo2-lipidA  (cytosol)

11. Heptosyltransferase (LPS core synthesis) (heptosyl-(1->3Hep2)-glucosyl-(1->4Hep1)-heptosyl-(1->3)-heptosyl-(1->5)-kdo2-lipidA) (HEPT5)
   ADP-L-glycero-D-manno-heptose + Glucosyl-heptosyl-heptosyl-kdo2-lipidA => ADP + H+ + Heptosyl-glucosyl-heptosyl-heptosyl-kdo2-lipidA  (cytosol)

12. Geobacter metallireucens modelified lipid A transport via ABC system (periplasm) (GM1LIPAabcpp)
   ATP [cytosol] + H2O [cytosol] + Heptosyl-glucosyl-heptosyl-heptosyl-kdo2-lipidA [cytosol] => ADP [cytosol] + H+ [cytosol] + Phosphate [cytosol] + Heptosyl-glucosyl-heptosyl-heptosyl-kdo2-lipidA [periplasm]
   Genes: NODE_3602_length_1573_cov_2_263505

13. 4-amino-4-deoxy-L-arabinotransferase (LPS lipid A modification, periplasmic face of membrane)) (LA4NTGM1pp)
   Undecaprenyl phosphate-4-amino-4-deoxy-L-arabinose + Heptosyl-glucosyl-heptosyl-heptosyl-kdo2-lipidA => Undecaprenyl phosphate + 4-Amino-4-deoxy-L-arabinose modified core oligosaccharide lipid A (G. metallireducens, variant 1)  (periplasm)

14. G. metallireducens core lipid A transport via ABC system (periplasm to extracellular) (GM1LIPAabctex)
   ATP [cytosol] + H2O [cytosol] + 4-Amino-4-deoxy-L-arabinose modified core oligosaccharide lipid A (G. metallireducens, variant 1) [periplasm] => ADP [cytosol] + H+ [cytosol] + Phosphate [cytosol] + 4-Amino-4-deoxy-L-arabinose modified core oligosaccharide lipid A (G. metallireducens, variant 1) [extracellular space]

15. Undecaprenyl phosphate transport (cytoplasm to periplasm) (UDCPPtppi)
   Undecaprenyl phosphate [periplasm] => Undecaprenyl phosphate [cytosol]

16. Galactosyltransferase LPS O antigen biosynthesis (OGLT)
   Undecaprenyl phosphate + UDPgalactose => UMP + Undecaprenyl-diphosphate-galactose  (cytosol)

17. Rhamnosyl transferase LPS O antigen biosynthesis (ORLT)
   DTDP-L-rhamnose + Undecaprenyl-diphosphate-galactose => DTDP + H+ + Undecaprenyl-diphosphate-galactose-rhamnose  (cytosol)

18. Mannosyl transferase LPS O antigen biosynthesis (OMLT)
   GDP-D-mannose + Undecaprenyl-diphosphate-galactose-rhamnose => GDP + H+ + Undecaprenyl-diphosphate-galactose-rhamnose-mannose  (cytosol)

19. Abequosyl transferase LPS O antigen biosynthesis (OALT)
   Undecaprenyl-diphosphate-galactose-rhamnose-mannose + CDP-abequose => CDP + H+ + Undecaprenyl diphosphate galactose-rhamnose-mannose-abequose  (cytosol)

20. UDP-N-acetylglucosamine acyltransferase (UAGAAT), EC 2.3.1.129
   (R)-3-Hydroxytetradecanoyl-[acyl-carrier protein] + UDP-N-acetyl-D-glucosamine <=> Acyl carrier protein + UDP-3-O-(3-hydroxytetradecanoyl)-N-acetylglucosamine  (cytosol)

21. UDP-3-O-acetylglucosamine deacetylase (UHGADA), EC 3.5.1.108
   H2O + UDP-3-O-(3-hydroxytetradecanoyl)-N-acetylglucosamine => Acetate + UDP-3-O-(3-hydroxytetradecanoyl)-D-glucosamine  (cytosol)

22. UDP-3-O-(3-hydroxymyristoyl)glucosamine acyltransferase (U23GAAT), EC 2.3.1.191
   (R)-3-Hydroxytetradecanoyl-[acyl-carrier protein] + UDP-3-O-(3-hydroxytetradecanoyl)-D-glucosamine => Acyl carrier protein + H+ + UDP-2,3-bis(3-hydroxytetradecanoyl)glucosamine  (cytosol)

23. Lipid A disaccaride synthase (LPADSS), EC 2.4.1.182
   2,3-Bis(3-hydroxytetradecanoyl)-beta-D-glucosaminyl 1-phosphate + UDP-2,3-bis(3-hydroxytetradecanoyl)glucosamine => H+ + Lipid A Disaccharide + UDP  (cytosol)

24. Tetraacyldisaccharide 4'kinase (TDSK), EC 2.7.1.130
   ATP + Lipid A Disaccharide => ADP + H+ + 2,3,2'3'-Tetrakis(beta-hydroxymyristoyl)-D-glucosaminyl-1,6-beta-D-glucosamine 1,4'-bisphosphate  (cytosol)

25. 3-deoxy-D-manno-octulosonic acid transferase (MOAT), EC 2.4.99.12
   CMP-3-deoxy-D-manno-octulosonate + 2,3,2'3'-Tetrakis(beta-hydroxymyristoyl)-D-glucosaminyl-1,6-beta-D-glucosamine 1,4'-bisphosphate => CMP + H+ + KDO-lipid IV(A)  (cytosol)

26. 3-deoxy-D-manno-octulosonic acid transferase (MOAT2), EC 2.4.99.13
   CMP-3-deoxy-D-manno-octulosonate + KDO-lipid IV(A) => CMP + H+ + KDO(2)-lipid IV(A)  (cytosol)

27. Endotoxin Synthesis (lauroyl transferase) (EDTXS1), EC 2.3.1.241
   Dodecanoyl-ACP (n-C12:0ACP) + KDO(2)-lipid IV(A) => Acyl carrier protein + KDO(2)-lipid IV(A) with laurate  (cytosol)

28. Endotoxin Synthesis (myristoyl transferase) (EDTXS2), EC 2.3.1.243
   KDO(2)-lipid IV(A) with laurate + Myristoyl-ACP (n-C14:0ACP) => Acyl carrier protein + KDO(2)-lipid (A)  (cytosol)

29. UDP-sugar hydrolase (USHD), EC 3.6.1.54
   H2O + UDP-2,3-bis(3-hydroxytetradecanoyl)glucosamine => 2 H+ + 2,3-Bis(3-hydroxytetradecanoyl)-beta-D-glucosaminyl 1-phosphate + UMP  (cytosol)

30. UDP-glucuronate C-4'' decarboxylase (UDPGDC), EC 1.1.1.305
   NAD+ + UDP-D-glucuronate => CO2 + NADH + UDP-4-keto-pyranose  (cytosol)

31. UDP-4''-ketopentose:UDP-4-amino-4-deoxy-L-arabinose aminotransferase (UDPKAAT), EC 2.6.1.87
   L-Glutamate + UDP-4-keto-pyranose <=> 2-Oxoglutarate + Uridine 5''-diphospho-{beta}-4-deoxy-4-amino-L-arabinose  (cytosol)
   Genes: NODE_1024_length_3386_cov_2_559892

32. Transport (cytoplasm to periplasm) (ULA4Ntppi)
   Undecaprenyl phosphate-4-amino-4-deoxy-L-arabinose [cytosol] => Undecaprenyl phosphate-4-amino-4-deoxy-L-arabinose [periplasm]